One subsystem of model (cdalldorf/coralme), a genome-scale metabolic model of an organism or community that the file does not name: 9 reactions and 16 genes.
The model file names no subsystems; reactions are grouped by the subsystem or pathway that their identifiers have in BiGG, VMH, KEGG or MetaCyc, so a group may be only a fragment of its pathway.

reaction | equation | compartment | EC | gene rule | PMID
Alanine racemase | L-Alanine <-> D-Alanine | cytosol | 5.1.1.1 | G_PA14_65110 or G_PA14_69990 | -
D-Amino acid dehydrogenase | D-Alanine + FAD + H2O -> FADH2 + Ammonium + Pyruvate | cytosol | 1.4.99.1, 1.4.99.- | G_PA14_67150 or G_PA14_70040 | -
L-alanine transaminase | 2-Oxoglutarate + L-Alanine <-> L-Glutamate + Pyruvate | cytosol | 2.6.1.2, 2.6.1.-, 2.6.1.66 | G_PA14_27500 or G_PA14_62400 | -
Aspartate transaminase | 2-Oxoglutarate + L-Aspartate <-> L-Glutamate + Oxaloacetate | cytosol | 2.6.1.1, 2.6.1.57, 2.6.1.84 | G_PA14_65770 or G_PA14_23500 or G_PA14_62480 | -
L-asparaginase | L-Asparagine + H2O -> L-Aspartate + Ammonium | periplasm | 3.5.1.1, 3.5.1.38, 3.5.5.4 | G_PA14_46970 | -
L-asparaginase | L-Asparagine + H2O -> L-Aspartate + Ammonium | cytosol | 3.5.1.1, 3.5.1.38, 3.5.5.4 | G_PA14_35440 | -
Asparagine synthase (glutamine-hydrolysing) | L-Aspartate + ATP + L-Glutamine + H2O -> AMP + L-Asparagine + L-Glutamate + H+ + Diphosphate | cytosol | 6.3.5.4 | G_PA14_19370 or G_PA14_37560 or G_PA14_00640 | -
L-aspartate oxidase | L-Aspartate + H2O + O2 -> Hydrogen peroxide + Ammonium + Oxaloacetate | cytosol | 1.4.3.16, 1.4.3.2 | G_PA14_54450 | -
L-aspartase | L-Aspartate -> Fumarate + Ammonium | cytosol | 4.3.1.1 | G_PA14_71650 | -

Genes: G_PA14_65110, G_PA14_69990, G_PA14_27500, G_PA14_62400, G_PA14_35440, G_PA14_19370, G_PA14_37560, G_PA14_00640, G_PA14_54450, G_PA14_71650, G_PA14_65770, G_PA14_23500, G_PA14_62480, G_PA14_67150, G_PA14_70040, G_PA14_46970

Subsystem: Alanine and Aspartate Metabolism